Lactobacillus mucosae LM1 (Tjmoutinho/Lactobacillus): Fructose and mannose metabolism
Organism: Limosilactobacillus mucosae LM1
4 reactions and 4 genes.
The model file names no subsystems; reactions are grouped by the subsystem or pathway that their identifiers have in BiGG, VMH, KEGG or MetaCyc, so a group may be only a fragment of its pathway.

- NAD + Sorbitol <-> NADH + H+ + D-Fructose in the cytosol. D-Glucitol:NAD+ 2-oxidoreductase (EC 1.1.1.124, 1.1.1.138, 1.1.1.14), encoded by 1130798_._5_._peg_._1945.
- ATP + D-Fructose <-> ADP + H+ + D-fructose-1-phosphate in the cytosol. ATP:D-fructose 1-phosphotransferase (EC 2.7.1.3), encoded by 1130798_._5_._peg_._2117.
- ATP + D-fructose-1-phosphate <-> ADP + H+ + D-fructose-1,6-bisphosphate in the cytosol. ATP:D-fructose-1-phosphate 6-phosphotransferase (EC 2.7.1.56), encoded by 1130798_._5_._peg_._1976.
- L-Rhamnulose 1-phosphate <-> Glycerone-phosphate + L-Lactaldehyde in the cytosol. L-Rhamnulose-1-phosphate lactaldehyde-lyase (EC 4.1.2.19), encoded by 1130798_._5_._peg_._2024.

Genes: 1130798_._5_._peg_._1976, 1130798_._5_._peg_._2117, 1130798_._5_._peg_._1945, 1130798_._5_._peg_._2024